Carbon metabolism - Coccidioides immitis
KEGG pathway cim01200
Organism: Coccidioides immitis (Eukaryotes > Fungi > Ascomycetes > Eurotiomycetes)
The steps and any description are KEGG's general ones. This genome's genes are matched to them by orthology.
Class: Pathway map

Pentose phosphate pathway (Pentose phosphate cycle) (module M00004, complete in this genome)
Step 1: beta-D-Glucose 6-phosphate => D-Glucono-1,5-lactone 6-phosphate. beta-D-Glucose 6-phosphate + NADP+ <=> D-Glucono-1,5-lactone 6-phosphate + NADPH + H+ (R02736, EC 1.1.1.363, 1.1.1.49). Catalysed by glucose-6-phosphate 1-dehydrogenase: CIMG_07661. Alternatively: beta-D-Glucose 6-phosphate + NAD+ <=> D-Glucono-1,5-lactone 6-phosphate + NADH + H+ (R10907, EC 1.1.1.363). Catalysed by glucose-6-phosphate 1-dehydrogenase: CIMG_07661.
Step 2: D-Glucono-1,5-lactone 6-phosphate => 6-Phospho-D-gluconate. D-Glucono-1,5-lactone 6-phosphate + H2O <=> 6-Phospho-D-gluconate (R02035, EC 3.1.1.31). Catalysed by 6-phosphogluconolactonase: CIMG_04852.
Step 3: 6-Phospho-D-gluconate => D-Ribulose 5-phosphate. 6-Phospho-D-gluconate + NADP+ <=> D-Ribulose 5-phosphate + CO2 + NADPH + H+ (R01528, EC 1.1.1.44). Catalysed by 6-phosphogluconate dehydrogenase: CIMG_01153. Alternatively: 6-Phospho-D-gluconate + NAD+ <=> D-Ribulose 5-phosphate + CO2 + NADH + H+ (R10221, EC 1.1.1.343). Catalysed by 6-phosphogluconate dehydrogenase: CIMG_01153.
Step 4: D-Ribulose 5-phosphate <=> D-Xylulose 5-phosphate (R01529, EC 5.1.3.1). Catalysed by ribulose-phosphate 3-epimerase: CIMG_01413.
Step 5: From the product of step 3: D-Ribulose 5-phosphate <=> D-Ribose 5-phosphate. D-Ribose 5-phosphate <=> D-Ribulose 5-phosphate (R01056, EC 5.3.1.6). Catalysed by ribose 5-phosphate isomerase A: CIMG_09662; ribose 5-phosphate isomerase B: CIMG_07932.
Step 6: D-Ribose 5-phosphate + D-Xylulose 5-phosphate <=> Sedoheptulose 7-phosphate + D-Glyceraldehyde 3-phosphate. Sedoheptulose 7-phosphate + D-Glyceraldehyde 3-phosphate <=> D-Ribose 5-phosphate + D-Xylulose 5-phosphate (R01641, EC 2.2.1.1). Catalysed by transketolase: CIMG_09601.
Step 7: Sedoheptulose 7-phosphate + D-Glyceraldehyde 3-phosphate <=> D-Erythrose 4-phosphate + D-Fructose 6-phosphate (R08575, EC 2.2.1.2). Catalysed by transaldolase: CIMG_06675.
Step 8: D-Erythrose 4-phosphate + D-Xylulose 5-phosphate <=> D-Fructose 6-phosphate + D-Glyceraldehyde 3-phosphate. D-Fructose 6-phosphate + D-Glyceraldehyde 3-phosphate <=> D-Erythrose 4-phosphate + D-Xylulose 5-phosphate (R01067, EC 2.2.1.1). Catalysed by transketolase: CIMG_09601.
Step 9: D-Fructose 6-phosphate <=> alpha-D-Glucose 6-phosphate. alpha-D-Glucose 6-phosphate <=> D-Fructose 6-phosphate (R13199, EC 5.3.1.9). Catalysed by glucose-6-phosphate isomerase: CIMG_07844.
Step 10: alpha-D-Glucose 6-phosphate <=> beta-D-Glucose 6-phosphate (R02739, EC 5.3.1.9). Catalysed by glucose-6-phosphate isomerase: CIMG_07844.

Glycolysis (Embden-Meyerhof pathway), glucose => pyruvate (module M00001, complete in this genome)
Step 1: alpha-D-Glucose => alpha-D-Glucose 6-phosphate. ATP + alpha-D-Glucose <=> ADP + alpha-D-Glucose 6-phosphate (R01786, EC 2.7.1.1). Catalysed by hexokinase: CIMG_00997, CIMG_04401, CIMG_05829.
Step 2: alpha-D-Glucose 6-phosphate <=> D-Fructose 6-phosphate. Reaction R13199 (CIMG_07844), as in step 9 of module M00004.
Step 3: D-Fructose 6-phosphate => D-Fructose 1,6-bisphosphate. ATP + D-Fructose 6-phosphate <=> ADP + D-Fructose 1,6-bisphosphate (R00756, EC 2.7.1.11). Catalysed by 6-phosphofructokinase 1: CIMG_08879.
Step 4: D-Fructose 1,6-bisphosphate <=> Glycerone phosphate + D-Glyceraldehyde 3-phosphate (R01068, EC 4.1.2.13). Catalysed by fructose-bisphosphate aldolase, class II: CIMG_03654, CIMG_05755.
Step 5: Glycerone phosphate <=> D-Glyceraldehyde 3-phosphate. D-Glyceraldehyde 3-phosphate <=> Glycerone phosphate (R01015, EC 5.3.1.1). Catalysed by triosephosphate isomerase (TIM): CIMG_07933, CIMG_09361.
Step 6: D-Glyceraldehyde 3-phosphate <=> 3-Phospho-D-glyceroyl phosphate. D-Glyceraldehyde 3-phosphate + Orthophosphate + NAD+ <=> 3-Phospho-D-glyceroyl phosphate + NADH + H+ (R01061, EC 1.2.1.12). Catalysed by glyceraldehyde 3-phosphate dehydrogenase (phosphorylating): CIMG_06404.
Step 7: 3-Phospho-D-glyceroyl phosphate <=> 3-Phospho-D-glycerate. ATP + 3-Phospho-D-glycerate <=> ADP + 3-Phospho-D-glyceroyl phosphate (R01512, EC 2.7.2.3). Catalysed by phosphoglycerate kinase: CIMG_10318.
Step 8: 3-Phospho-D-glycerate <=> 2-Phospho-D-glycerate. 2-Phospho-D-glycerate <=> 3-Phospho-D-glycerate (R01518, EC 5.4.2.12). Catalysed by 2,3-bisphosphoglycerate-independent phosphoglycerate mutase: CIMG_01887.
Step 9: 2-Phospho-D-glycerate <=> Phosphoenolpyruvate. 2-Phospho-D-glycerate <=> Phosphoenolpyruvate + H2O (R00658, EC 4.2.1.11). Catalysed by enolase 1/2/3: CIMG_07322.
Step 10: Phosphoenolpyruvate => Pyruvate. ATP + Pyruvate <=> ADP + Phosphoenolpyruvate (R00200, EC 2.7.1.40). Catalysed by pyruvate kinase: CIMG_08032.

Citrate cycle (TCA cycle, Krebs cycle) (module M00009, complete in this genome)
Step 1: Acetyl-CoA + Oxaloacetate <=> Citrate. Citrate + CoA <=> Acetyl-CoA + H2O + Oxaloacetate (R00351, EC 2.3.3.1). Catalysed by citrate synthase: CIMG_06294, CIMG_10114.
Step 2: Citrate => Isocitrate. Citrate <=> cis-Aconitate + H2O (R01325, EC 4.2.1.3). Catalysed by aconitate hydratase: CIMG_01729. Then: Isocitrate <=> cis-Aconitate + H2O (R01900, EC 4.2.1.3). Catalysed by aconitate hydratase: CIMG_01729. Alternatively: Citrate <=> Isocitrate (R01324, EC 4.2.1.3). Catalysed by aconitate hydratase: CIMG_01729.
Step 3: Isocitrate => 2-Oxoglutarate. Isocitrate + NADP+ <=> Oxalosuccinate + NADPH + H+ (R01899, EC 1.1.1.42). Catalysed by isocitrate dehydrogenase: CIMG_07673. Then: Oxalosuccinate <=> 2-Oxoglutarate + CO2 (R00268, EC 1.1.1.42). Catalysed by isocitrate dehydrogenase: CIMG_07673. Alternatively: Isocitrate + NADP+ <=> 2-Oxoglutarate + CO2 + NADPH + H+ (R00267, EC 1.1.1.42). Catalysed by isocitrate dehydrogenase: CIMG_07673. Alternatively: Isocitrate + NAD+ <=> 2-Oxoglutarate + CO2 + NADH + H+ (R00709, EC 1.1.1.41). Catalysed by isocitrate dehydrogenase (NAD+): CIMG_06836, CIMG_07263.
Step 4: 2-Oxoglutarate + Enzyme N6-(lipoyl)lysine => [Dihydrolipoyllysine-residue succinyltransferase] S-succinyldihydrolipoyllysine. 2-Oxoglutarate + Thiamin diphosphate <=> 3-Carboxy-1-hydroxypropyl-ThPP + CO2 (R00621, EC 1.2.4.2). Catalysed by 2-oxoglutarate dehydrogenase E1 component: CIMG_01597. Then: 3-Carboxy-1-hydroxypropyl-ThPP + Enzyme N6-(lipoyl)lysine <=> [Dihydrolipoyllysine-residue succinyltransferase] S-succinyldihydrolipoyllysine + Thiamin diphosphate (R03316, EC 1.2.4.2). Catalysed by 2-oxoglutarate dehydrogenase E1 component: CIMG_01597. Alternatively: 2-Oxoglutarate + Enzyme N6-(lipoyl)lysine <=> [Dihydrolipoyllysine-residue succinyltransferase] S-succinyldihydrolipoyllysine + CO2 (R01700, EC 1.2.4.2). Catalysed by 2-oxoglutarate dehydrogenase E1 component: CIMG_01597.
Step 5: [Dihydrolipoyllysine-residue succinyltransferase] S-succinyldihydrolipoyllysine => Succinyl-CoA + Enzyme N6-(dihydrolipoyl)lysine. Succinyl-CoA + Enzyme N6-(dihydrolipoyl)lysine <=> CoA + [Dihydrolipoyllysine-residue succinyltransferase] S-succinyldihydrolipoyllysine (R02570, EC 2.3.1.61). Catalysed by 2-oxoglutarate dehydrogenase E2 component (dihydrolipoamide succinyltransferase): CIMG_02130.
Step 6: Enzyme N6-(dihydrolipoyl)lysine => Enzyme N6-(lipoyl)lysine. Enzyme N6-(dihydrolipoyl)lysine + NAD+ <=> Enzyme N6-(lipoyl)lysine + NADH + H+ (R07618, EC 1.8.1.4). Catalysed by dihydrolipoyl dehydrogenase: CIMG_05551.
Step 7: Succinyl-CoA <=> Succinate. GTP + Succinate + CoA <=> GDP + Orthophosphate + Succinyl-CoA (R00432, EC 6.2.1.4). Catalysed by succinyl-CoA synthetase alpha subunit: CIMG_06044, CIMG06921 (CIMG_13092); succinyl-CoA synthetase beta subunit: CIMG_08546. Alternatively: ITP + Succinate + CoA <=> IDP + Orthophosphate + Succinyl-CoA (R00727, EC 6.2.1.4). Catalysed by succinyl-CoA synthetase alpha subunit: CIMG_06044, CIMG06921; succinyl-CoA synthetase beta subunit: CIMG_08546.
Step 8: Succinate <=> Fumarate. Quinone + Succinate <=> Hydroquinone + Fumarate (R02164, EC 1.3.5.1). Catalysed by succinate dehydrogenase (ubiquinone) flavoprotein subunit: CIMG_02339, CIMG_06614; succinate dehydrogenase (ubiquinone) iron-sulfur subunit: CIMG_05754; succinate dehydrogenase (ubiquinone) cytochrome b560 subunit: CIMG_03201, CIMG_06617; succinate dehydrogenase (ubiquinone) membrane anchor subunit: CIMG_03134.
Step 9: Fumarate <=> (S)-Malate. (S)-Malate <=> Fumarate + H2O (R01082, EC 4.2.1.2). Catalysed by fumarate hydratase, class II: CIMG_05872.
Step 10: (S)-Malate <=> Oxaloacetate. (S)-Malate + NAD+ <=> Oxaloacetate + NADH + H+ (R00342, EC 1.1.1.37). Catalysed by malate dehydrogenase: CIMG_02580, CIMG_05466.

Malonate semialdehyde pathway, propanoyl-CoA => acetyl-CoA (module M00013, complete in this genome)
Step 1: Propanoyl-CoA => Propenoyl-CoA. Propanoyl-CoA + Oxygen <=> Propenoyl-CoA + Hydrogen peroxide (R12356, EC 1.3.3.6). Catalysed by acyl-CoA oxidase: CIMG01874 (CIMG_10832), CIMG01877 (CIMG_12750), CIMG07097 (CIMG_13106).
Step 2: Propenoyl-CoA => 3-Hydroxypropionyl-CoA. 3-Hydroxypropionyl-CoA <=> Propenoyl-CoA + H2O (R03045, EC 4.2.1.17, 4.2.1.-). Catalysed by enoyl-CoA hydratase: CIMG_04332; multifunctional beta-oxidation protein: CIMG_08692.
Step 3: 3-Hydroxypropionyl-CoA => 3-Hydroxypropanoate. 3-Hydroxypropanoate + CoA <=> 3-Hydroxypropionyl-CoA + H2O (R03158, EC 3.1.2.4). Catalysed by 3-hydroxyisobutyryl-CoA hydrolase: CIMG_09279.
Step 4: 3-Hydroxypropanoate => 3-Oxopropanoate. 3-Hydroxypropanoate + NAD+ <=> 3-Oxopropanoate + NADH + H+ (R01608, EC 1.1.1.59). Catalysed by 3-hydroxyisobutyrate/3-hydroxypropionate dehydrogenase: CIMG_00035, CIMG_02428.
Step 5: 3-Oxopropanoate => Acetyl-CoA. 3-Oxopropanoate + CoA + NAD+ <=> Acetyl-CoA + CO2 + NADH + H+ (R00705, EC 1.2.1.18, 1.2.1.27). Catalysed by malonate-semialdehyde dehydrogenase (acetylating) / methylmalonate-semialdehyde dehydrogenase: CIMG_00614. Alternatively: 3-Oxopropanoate + CoA + NADP+ <=> Acetyl-CoA + CO2 + NADPH + H+ (R00706, EC 1.2.1.18). Catalysed by malonate-semialdehyde dehydrogenase (acetylating) / methylmalonate-semialdehyde dehydrogenase: CIMG_00614.

Glyoxylate cycle (module M00012, complete in this genome)
Step 1: Acetyl-CoA + Oxaloacetate <=> Citrate. Reaction R00351 (CIMG_06294, CIMG_10114), as in step 1 of module M00009.
Step 2: Citrate => cis-Aconitate. Reaction R01325 (CIMG_01729), as in step 2 of module M00009.
Step 3: cis-Aconitate => Isocitrate. Reaction R01900 (CIMG_01729), as in step 2 of module M00009.
Step 4: Isocitrate => Glyoxylate. Isocitrate <=> Succinate + Glyoxylate (R00479, EC 4.1.3.1). Catalysed by isocitrate/methylisocitrate lyase: CIMG_01988, CIMG_10137.
Step 5: Acetyl-CoA + Glyoxylate <=> (S)-Malate. (S)-Malate + CoA <=> Acetyl-CoA + H2O + Glyoxylate (R00472, EC 2.3.3.9). Catalysed by malate synthase: CIMG_10106.
Step 6: (S)-Malate <=> Oxaloacetate. Reaction R00342 (CIMG_02580, CIMG_05466), as in step 10 of module M00009.

Glycine cleavage system (module M00621, complete in this genome)
Step 1: Glycine + Lipoylprotein <=> [Protein]-S8-aminomethyldihydrolipoyllysine + CO2 (R03425, EC 1.4.4.2). Catalysed by glycine cleavage system P protein (glycine dehydrogenase): CIMG_08452.
Step 2: [Protein]-S8-aminomethyldihydrolipoyllysine + Tetrahydrofolate <=> Dihydrolipoylprotein + 5,10-Methylenetetrahydrofolate + Ammonia (R04125, EC 2.1.2.10). Catalysed by glycine cleavage system T protein (aminomethyltransferase): CIMG06916 (CIMG_11859).
Step 3: Dihydrolipoylprotein => Lipoylprotein. Dihydrolipoylprotein + NAD+ <=> Lipoylprotein + NADH + H+ (R03815, EC 1.8.1.4). Catalysed by dihydrolipoyl dehydrogenase: CIMG_05551.
Step 4: From the substrate of step 2: Glycine + Tetrahydrofolate => Ammonia + 5,10-Methylenetetrahydrofolate. Glycine + Tetrahydrofolate + NAD+ <=> 5,10-Methylenetetrahydrofolate + Ammonia + CO2 + NADH + H+ (R01221, EC 1.4.1.27). Catalysed by glycine cleavage system P protein (glycine dehydrogenase): CIMG_08452; dihydrolipoyl dehydrogenase: CIMG_05551; glycine cleavage system T protein (aminomethyltransferase): CIMG06916; glycine cleavage system H protein: CIMG_09014.

Serine biosynthesis, glycerate-3P => serine (module M00020, complete in this genome)
Step 1: 3-Phospho-D-glycerate => 3-Phosphonooxypyruvate. 3-Phospho-D-glycerate + NAD+ <=> 3-Phosphonooxypyruvate + NADH + H+ (R01513, EC 1.1.1.95). Catalysed by D-3-phosphoglycerate dehydrogenase / 2-oxoglutarate reductase: CIMG_01241, CIMG_06353.
Step 2: 3-Phosphonooxypyruvate => O-Phospho-L-serine. O-Phospho-L-serine + 2-Oxoglutarate <=> 3-Phosphonooxypyruvate + L-Glutamate (R04173, EC 2.6.1.52). Catalysed by phosphoserine aminotransferase: CIMG_02638.
Step 3: O-Phospho-L-serine => L-Serine. O-Phospho-L-serine + H2O <=> L-Serine + Orthophosphate (R00582, EC 3.1.3.3). Catalysed by phosphoserine phosphatase: CIMG_00457.

Reductive pentose phosphate cycle (Calvin cycle) (module M00165, partly present)
Step 1: CO2 + D-Ribulose 1,5-bisphosphate => 3-Phospho-D-glycerate. Reaction R00024. No gene is listed for this step.
Step 2: 3-Phospho-D-glycerate <=> 3-Phospho-D-glyceroyl phosphate. Reaction R01512 (CIMG_10318), as in step 7 of module M00001.
Step 3: 3-Phospho-D-glyceroyl phosphate <=> D-Glyceraldehyde 3-phosphate. Reaction R01061 (CIMG_06404), as in step 6 of module M00001.
Step 4: D-Glyceraldehyde 3-phosphate <=> Glycerone phosphate. Reaction R01015 (CIMG_07933, CIMG_09361), as in step 5 of module M00001.
Step 5: D-Glyceraldehyde 3-phosphate + Glycerone phosphate <=> D-Fructose 1,6-bisphosphate. Reaction R01068 (CIMG_03654, CIMG_05755), as in step 4 of module M00001.
Step 6: D-Fructose 1,6-bisphosphate => D-Fructose 6-phosphate. D-Fructose 1,6-bisphosphate + H2O <=> D-Fructose 6-phosphate + Orthophosphate (R00762, EC 3.1.3.11). Catalysed by fructose-1,6-bisphosphatase I: CIMG_01546.
Step 7: D-Fructose 6-phosphate + D-Glyceraldehyde 3-phosphate <=> D-Erythrose 4-phosphate + D-Xylulose 5-phosphate. Reaction R01067 (CIMG_09601), as in step 8 of module M00004.
Step 8: D-Erythrose 4-phosphate + Glycerone phosphate => Sedoheptulose 1,7-bisphosphate. Sedoheptulose 1,7-bisphosphate <=> Glycerone phosphate + D-Erythrose 4-phosphate (R01829, EC 4.1.2.13). Catalysed by fructose-bisphosphate aldolase, class II: CIMG_03654, CIMG_05755.
Step 9: From the product of step 7: D-Erythrose 4-phosphate + D-Fructose 6-phosphate <=> Sedoheptulose 7-phosphate + D-Glyceraldehyde 3-phosphate. Reaction R08575 (CIMG_06675), as in step 7 of module M00004.
Step 10: From the product of step 8: Sedoheptulose 1,7-bisphosphate => Sedoheptulose 7-phosphate. Reaction R01845. No gene is listed for this step.
Step 11: Sedoheptulose 7-phosphate + D-Glyceraldehyde 3-phosphate <=> D-Ribose 5-phosphate + D-Xylulose 5-phosphate. Reaction R01641 (CIMG_09601), as in step 6 of module M00004.
Step 12: D-Ribose 5-phosphate <=> D-Ribulose 5-phosphate. Reaction R01056 (CIMG_09662, CIMG_07932), as in step 5 of module M00004.
Step 13: From the product of step 11: D-Xylulose 5-phosphate <=> D-Ribulose 5-phosphate. Reaction R01529 (CIMG_01413), as in step 4 of module M00004.
Step 14: D-Ribulose 5-phosphate => D-Ribulose 1,5-bisphosphate. Reaction R01523. No gene is listed for this step.

Photorespiration (module M00532, partly present)
Step 1: D-Ribulose 1,5-bisphosphate => 2-Phosphoglycolate + 3-Phospho-D-glycerate. Reaction R03140. No gene is listed for this step.
Step 2: 2-Phosphoglycolate => Glycolate. Reaction R01334. No gene is listed for this step.
Step 3: Glycolate + Oxygen <=> Glyoxylate + Hydrogen peroxide (R00475, EC 1.1.3.15). Catalysed by (S)-2-hydroxy-acid oxidase: CIMG_03167.
Step 4: Hydrogen peroxide => Oxygen. 2 Hydrogen peroxide <=> Oxygen + 2 H2O (R00009, EC 1.11.1.6). Catalysed by catalase: CIMG_04336, CIMG_10158.
Step 5: From the product of step 3: Glyoxylate + L-Glutamate => 2-Oxoglutarate + Glycine. Glycine + 2-Oxoglutarate <=> Glyoxylate + L-Glutamate (R00372, EC 2.6.1.44). Catalysed by alanine-glyoxylate transaminase / serine-glyoxylate transaminase / serine-pyruvate transaminase: CIMG_07122.
* Alternative to step 5: Glyoxylate => Glycine. L-Alanine + Glyoxylate <=> Pyruvate + Glycine (R00369, EC 2.6.1.44). Catalysed by alanine-glyoxylate transaminase / serine-glyoxylate transaminase / serine-pyruvate transaminase: CIMG_07122.
Step 6: Glycine => L-Serine. 5,10-Methylenetetrahydrofolate + Glycine + H2O <=> Tetrahydrofolate + L-Serine (R00945, EC 2.1.2.1). Catalysed by glycine hydroxymethyltransferase: CIMG_00924, CIMG_01885.
Step 7: L-Serine + Glyoxylate <=> Hydroxypyruvate + Glycine (R00588, EC 2.6.1.45). Catalysed by alanine-glyoxylate transaminase / serine-glyoxylate transaminase / serine-pyruvate transaminase: CIMG_07122.
Step 8: Hydroxypyruvate => D-Glycerate. Reaction R01388 or R01392. No gene is listed for this step.
Step 9: D-Glycerate => 3-Phospho-D-glycerate. ATP + D-Glycerate <=> ADP + 3-Phospho-D-glycerate (R01514, EC 2.7.1.31). Catalysed by D-glycerate 3-kinase: CIMG_08690.
Step 10: From the product of step 7: Glycine => Ammonia. Reaction R01221 (CIMG_08452, CIMG_05551, CIMG06916, CIMG_09014), as in step 4 of module M00621.

C4-dicarboxylic acid cycle, phosphoenolpyruvate carboxykinase type (module M00170, partly present)
Step 1: Phosphoenolpyruvate => Oxaloacetate. Reaction R00345. No gene is listed for this step.
Step 2: Oxaloacetate <=> L-Aspartate. L-Aspartate + 2-Oxoglutarate <=> Oxaloacetate + L-Glutamate (R00355, EC 2.6.1.1). Catalysed by aspartate aminotransferase, cytoplasmic: CIMG_01096, CIMG_07862; aspartate aminotransferase, mitochondrial: CIMG_01452.
Step 3: L-Aspartate <=> Oxaloacetate. Reaction R00355 (CIMG_01096, CIMG_07862, CIMG_01452), as in step 2 of module M00170.
Step 4: Oxaloacetate => Phosphoenolpyruvate. ATP + Oxaloacetate <=> ADP + Phosphoenolpyruvate + CO2 (R00341, EC 4.1.1.49). Catalysed by phosphoenolpyruvate carboxykinase (ATP): CIMG_01264.

Further reactions
* Crotonoyl-CoA <=> (S)-3-Hydroxybutanoyl-CoA. (S)-3-Hydroxybutanoyl-CoA <=> Crotonoyl-CoA + H2O (R03026, EC 4.2.1.17). Catalysed by enoyl-CoA hydratase: CIMG_04332.
* Acetoacetyl-CoA <=> Acetyl-CoA. 2 Acetyl-CoA <=> CoA + Acetoacetyl-CoA (R00238, EC 2.3.1.9). Catalysed by acetyl-CoA C-acetyltransferase: CIMG_02262, CIMG_02874.
* Pyruvate => Oxaloacetate. ATP + Pyruvate + HCO3- <=> ADP + Orthophosphate + Oxaloacetate (R00344, EC 6.4.1.1). Catalysed by pyruvate carboxylase: CIMG_09573.
* Pyruvate <=> L-Alanine. L-Alanine + 2-Oxoglutarate <=> Pyruvate + L-Glutamate (R00258, EC 2.6.1.2). Catalysed by alanine transaminase: CIMG_01266.
* Acetate <=> Acetyl phosphate. ATP + Acetate <=> ADP + Acetyl phosphate (R00315, EC 2.7.2.1). Catalysed by acetate kinase: CIMG_03756.
* Acetate => Acetyl-CoA. ATP + Acetate + CoA <=> AMP + Diphosphate + Acetyl-CoA (R00235, EC 6.2.1.1). Catalysed by acetyl-CoA synthetase: CIMG_01510.
* Glycerone => Glycerone phosphate. ATP + Glycerone <=> ADP + Glycerone phosphate (R01011, EC 2.7.1.29). Catalysed by triose/dihydroxyacetone kinase / FAD-AMP lyase (cyclizing): CIMG_09296.
* (S)-Malate <=> Pyruvate + CO2. (S)-Malate + NADP+ <=> Pyruvate + CO2 + NADPH + H+ (R00216, EC 1.1.1.40). Catalysed by malate dehydrogenase (oxaloacetate-decarboxylating)(NADP+): CIMG_00874.
* O-Acetyl-L-serine + Hydrogen sulfide => L-Cysteine. O-Acetyl-L-serine + Hydrogen sulfide <=> L-Cysteine + Acetate (R00897, EC 2.5.1.47). Catalysed by cysteine synthase: CIMG_04274, CIMG_06430; O-acetylhomoserine/O-acetylserine sulfhydrylase: CIMG_06302.
* D-Ribose 5-phosphate <=> 5-Phospho-alpha-D-ribose 1-diphosphate. ATP + D-Ribose 5-phosphate <=> AMP + 5-Phospho-alpha-D-ribose 1-diphosphate (R01049, EC 2.7.6.1). Catalysed by ribose-phosphate pyrophosphokinase: CIMG_01481, CIMG_05468, CIMG03505 (CIMG_11136).
* 2-Methylcitrate => (Z)-But-2-ene-1,2,3-tricarboxylate. 2-Methylcitrate <=> (Z)-But-2-ene-1,2,3-tricarboxylate + H2O (R04424, EC 4.2.1.79). Catalysed by 2-methylcitrate dehydratase: CIMG_10136.
* Pyruvate => Acetyl-CoA. Pyruvate + CoA + NAD+ <=> Acetyl-CoA + CO2 + NADH + H+ (R00209, EC 1.2.1.104). Catalysed by pyruvate dehydrogenase E1 component subunit alpha: CIMG_02447; pyruvate dehydrogenase E1 component subunit beta: CIMG_08468; dihydrolipoyl dehydrogenase: CIMG_05551; pyruvate dehydrogenase E2 component (dihydrolipoyllysine-residue acetyltransferase): CIMG_05459.
* Butanoyl-CoA => Crotonoyl-CoA. Butanoyl-CoA + FAD <=> FADH2 + Crotonoyl-CoA (R01175, EC 1.3.3.6). Catalysed by acyl-CoA oxidase: CIMG01874, CIMG01877, CIMG07097.
* (S)-3-Hydroxybutanoyl-CoA <=> Acetoacetyl-CoA. (S)-3-Hydroxybutanoyl-CoA + NADP+ <=> Acetoacetyl-CoA + NADPH + H+ (R01976, EC 1.1.1.157). Catalysed by 3-hydroxybutyryl-CoA dehydrogenase: CIMG_08627.
* 2-Oxoglutarate => Succinyl-CoA. 2-Oxoglutarate + CoA + NAD+ <=> Succinyl-CoA + CO2 + NADH + H+ (R08549, EC 1.2.1.105). Catalysed by 2-oxoglutarate dehydrogenase E1 component: CIMG_01597; dihydrolipoyl dehydrogenase: CIMG_05551; 2-oxoglutarate dehydrogenase E2 component (dihydrolipoamide succinyltransferase): CIMG_02130.
* alpha-D-Glucose 6-phosphate <=> beta-D-Fructose 6-phosphate (R02740, EC 5.3.1.9). Catalysed by glucose-6-phosphate isomerase: CIMG_07844.
* L-Serine => Ammonia + Pyruvate. L-Serine <=> Pyruvate + Ammonia (R00220, EC 4.3.1.17, 4.3.1.19). Catalysed by threonine dehydratase: CIMG_05642, CIMG_08815; L-serine/L-threonine ammonia-lyase: CIMG_05728.
* Formate => CO2. Formate + NAD+ <=> H+ + CO2 + NADH (R00519, EC 1.17.1.9). Catalysed by formate dehydrogenase: CIMG_02650.
* D-Gluconic acid => 6-Phospho-D-gluconate. ATP + D-Gluconic acid <=> ADP + 6-Phospho-D-gluconate (R01737, EC 2.7.1.12). Catalysed by gluconokinase: CIMG_01633.
* Formaldehyde => Formate. S-Formylglutathione + H2O <=> Formate + Glutathione (R00527, EC 3.1.2.12). Catalysed by S-formylglutathione hydrolase: CIMG_04713.
* Formaldehyde => Formate. S-(Hydroxymethyl)glutathione + NAD+ <=> S-Formylglutathione + NADH + H+ (R06983, EC 1.1.1.284). Catalysed by S-(hydroxymethyl)glutathione dehydrogenase / alcohol dehydrogenase: CIMG_00198.
* Formamide => Formate + Ammonia. Formamide + H2O <=> Formate + Ammonia (R00524, EC 3.5.1.49). Catalysed by formamidase: CIMG_05578.
* D-Glucono-1,5-lactone => D-Gluconic acid. D-Glucono-1,5-lactone + H2O <=> D-Gluconic acid (R01519, EC 3.1.1.17). Catalysed by gluconolactonase: CIMG_06231.

Modules complete in this genome
* Serine biosynthesis, glycerate-3P => serine (M00020)
* Citrate cycle, first carbon oxidation, oxaloacetate => 2-oxoglutarate (M00010)
* Citrate cycle, second carbon oxidation, 2-oxoglutarate => oxaloacetate (M00011)
* Glyoxylate cycle (M00012)
* Glycolysis, core module involving three-carbon compounds (M00002)
* Pentose phosphate pathway (Pentose phosphate cycle) (M00004)
* PRPP biosynthesis, ribose-5P => PRPP (M00005)
* Pentose phosphate pathway, oxidative phase, glucose-6P => ribulose-5P (M00006)
* Glycolysis (Embden-Meyerhof pathway), glucose => pyruvate (M00001)
* Pentose phosphate pathway, non-oxidative phase, fructose-6P => ribose-5P (M00007)
* Citrate cycle (TCA cycle, Krebs cycle) (M00009)
* Malonate semialdehyde pathway, propanoyl-CoA => acetyl-CoA (M00013)
* Glycine cleavage system (M00621)
* Pyruvate oxidation, pyruvate => acetyl-CoA (M00307)
